Ascorbate and aldarate metabolism in Acinetobacter baumannii NIPH 201
Subsystem of AGORA2 Acinetobacter baumannii NIPH 201, a genome-scale metabolic model of Acinetobacter baumannii NIPH 201, version 2.01. It holds 5 reactions and 4 genes.

- L-Arabinonate ⇌ 2-Dehydro-3-deoxy-L-pentonate + H2O in the cytosol. L-Arabinonate hydro-lyase (EC 4.2.1.25), encoded by F922_RS12835.
- D-Galactarate → 5-Dehydro-4-deoxy-D-glucarate + H2O in the cytosol. galactarate dehydratase (EC 4.2.1.42), encoded by F922_RS17250.
- 5-Dehydro-4-deoxy-D-glucarate + H+ → 2,5-Dioxopentanoate + CO2 + H2O in the cytosol. 5-Dehydro-4-deoxy-D-glucarate hydro-lyase (decarboxylating), irreversible, encoded by F922_RS17235.
- D-glucarate(2-) → 5-Dehydro-4-deoxy-D-glucarate + H2O in the cytosol. glucarate dehydratase (EC 4.2.1.40), encoded by F922_RS17240.
- D-glucarate(2-) → 2-Dehydro-3-deoxy-D-glucarate + H2O in the cytosol. D-glucarate hydro-lyase (EC 4.2.1.40), encoded by F922_RS17240.

Genes: F922_RS12835, F922_RS17235, F922_RS17250, F922_RS17240